Biosynthesis of secondary metabolites - Acinetobacter soli (part 2 of 2)
KEGG pathway asol01110
Organism: Acinetobacter soli (Prokaryotes > Bacteria > other Gammaproteobacteria > Acinetobacter)
Derived from the reference map by orthology, which does not show that the pathway is active here.

## Further reactions
- Propanoyl-CoA + Acetyl-CoA <=> 2-Methylacetoacetyl-CoA. Propanoyl-CoA + Acetyl-CoA <=> CoA + 2-Methylacetoacetyl-CoA (R00927, EC 2.3.1.16). Catalysed by acetyl-CoA acyltransferase: fadA.
- Acetaldehyde <=> Acetate. Acetaldehyde + NADP+ + H2O <=> Acetate + NADPH + H+ (R00711, EC 1.2.1.-). Catalysed by aldehyde dehydrogenase: BEN76_05995.
- Malonyl-CoA <=> Dodecanoyl-[acyl-carrier protein]. Malonyl-CoA + Acetyl-CoA <=> Dodecanoyl-[acyl-carrier protein] (R11671). Catalysed by 3-oxoacyl-[acyl-carrier protein] reductase: BEN76_04995, BEN76_05790, BEN76_09255, BEN76_15830; enoyl-[acyl-carrier protein] reductase I: BEN76_10695; [acyl-carrier-protein] S-malonyltransferase: BEN76_09260.
- L-Aspartate <=> Oxaloacetate. L-Aspartate + 2-Oxoglutarate <=> Oxaloacetate + L-Glutamate (R00355, EC 2.6.1.1). Catalysed by aspartate aminotransferase: BEN76_01660.
- Pyruvate <=> Phosphoenolpyruvate. ATP + Pyruvate + H2O <=> AMP + Phosphoenolpyruvate + Orthophosphate (R00199, EC 2.7.9.2). Catalysed by pyruvate, water dikinase: BEN76_02515.
- Pyruvate <=> Acetyl-CoA. Pyruvate + CoA + NAD+ <=> Acetyl-CoA + CO2 + NADH + H+ (R00209, EC 1.2.1.104). Catalysed by pyruvate dehydrogenase E1 component: BEN76_12305; dihydrolipoyl dehydrogenase: BEN76_00665, BEN76_06220, BEN76_10815; pyruvate dehydrogenase E2 component (dihydrolipoyllysine-residue acetyltransferase): BEN76_06225, BEN76_12300.
- Oxaloacetate <=> Phosphoenolpyruvate. GTP + Oxaloacetate <=> GDP + Phosphoenolpyruvate + CO2 (R00431, EC 4.1.1.32). Catalysed by phosphoenolpyruvate carboxykinase (GTP): BEN76_00810.
- Oxaloacetate <=> Phosphoenolpyruvate. ITP + Oxaloacetate <=> IDP + Phosphoenolpyruvate + CO2 (R00726, EC 4.1.1.32). Catalysed by phosphoenolpyruvate carboxykinase (GTP): BEN76_00810.
- Feruloyl-CoA <=> 4-Hydroxy-3-methoxyphenyl-beta-hydroxypropanoyl-CoA. Feruloyl-CoA + H2O <=> 4-Hydroxy-3-methoxyphenyl-beta-hydroxypropanoyl-CoA (R05772, EC 4.1.2.61). Catalysed by feruloyl-CoA hydratase/lyase: BEN76_04875.
- 4-Hydroxy-3-methoxyphenyl-beta-hydroxypropanoyl-CoA <=> 4-Hydroxy-3-methoxy-benzaldehyde. 4-Hydroxy-3-methoxyphenyl-beta-hydroxypropanoyl-CoA <=> 4-Hydroxy-3-methoxy-benzaldehyde + Acetyl-CoA (R05773, EC 4.1.2.61). Catalysed by feruloyl-CoA hydratase/lyase: BEN76_04875.
- Sinapyl alcohol <=> Syringyl lignin (R03919, EC 1.11.1.21). Catalysed by catalase-peroxidase: BEN76_15290.
- L-Tyrosine <=> 3-(4-Hydroxyphenyl)pyruvate. L-Tyrosine + 2-Oxoglutarate <=> 3-(4-Hydroxyphenyl)pyruvate + L-Glutamate (R00734, EC 2.6.1.1, 2.6.1.57, 2.6.1.9). Catalysed by aspartate aminotransferase: BEN76_01660; histidinol-phosphate aminotransferase: BEN76_10195; aromatic-amino-acid transaminase: BEN76_13720.
- Coniferyl alcohol <=> Guaiacyl lignin (R02596, EC 1.11.1.21). Catalysed by catalase-peroxidase: BEN76_15290.
- 4-Coumaryl alcohol <=> p-Hydroxyphenyl lignin (R04007, EC 1.11.1.21). Catalysed by catalase-peroxidase: BEN76_15290.
- Dimethylallyl diphosphate <=> tRNA containing 6-isopentenyladenosine. Dimethylallyl diphosphate + tRNA adenine <=> Diphosphate + tRNA containing 6-isopentenyladenosine (R01122, EC 2.5.1.75). Catalysed by tRNA dimethylallyltransferase: BEN76_02715.
- Dimethylallyl diphosphate <=> 1-Hydroxy-2-methyl-2-butenyl 4-diphosphate. Dimethylallyl diphosphate + 2 Oxidized ferredoxin + H2O <=> 1-Hydroxy-2-methyl-2-butenyl 4-diphosphate + 2 Reduced ferredoxin + 2 H+ (R08210, EC 1.17.7.4). Catalysed by 4-hydroxy-3-methylbut-2-en-1-yl diphosphate reductase: BEN76_11620.
- Menaquinone <=> Menaquinol. Menaquinone + H+ + NADH <=> Menaquinol + NAD+ (R02964, EC 1.6.5.2). Catalysed by NAD(P)H dehydrogenase (quinone): BEN76_00575, BEN76_10935.
- Isochorismate <=> (2S,3S)-2,3-Dihydro-2,3-dihydroxybenzoate. Isochorismate + H2O <=> (2S,3S)-2,3-Dihydro-2,3-dihydroxybenzoate + Pyruvate (R03037, EC 3.3.2.1). Catalysed by bifunctional isochorismate lyase / aryl carrier protein: BEN76_08880.
- (2S,3S)-2,3-Dihydro-2,3-dihydroxybenzoate <=> 2,3-Dihydroxybenzoate. (2S,3S)-2,3-Dihydro-2,3-dihydroxybenzoate + NAD+ <=> 2,3-Dihydroxybenzoate + NADH + H+ (R01505, EC 1.3.1.28). Catalysed by 2,3-dihydro-2,3-dihydroxybenzoate dehydrogenase: BEN76_08875.
- 2,3-Dihydroxybenzoate <=> Enterochelin. 6 ATP + 3 2,3-Dihydroxybenzoate + 3 L-Serine <=> Enterochelin + 6 AMP + 6 Diphosphate (R07644, EC 6.3.2.14). Catalysed by bifunctional isochorismate lyase / aryl carrier protein: BEN76_08880; enterobactin synthetase component D / holo-[acyl-carrier protein] synthase: BEN76_08835; 2,3-dihydroxybenzoate---[aryl-carrier protein] ligase: BEN76_08855.
- Phylloquinol <=> Phylloquinone. Phylloquinone + NADH + H+ <=> Phylloquinol + NAD+ (R03816, EC 1.6.5.2). Catalysed by NAD(P)H dehydrogenase (quinone): BEN76_00575, BEN76_10935.
- L-Valine <=> 3-Methyl-2-oxobutanoic acid. L-Valine + Pyruvate <=> 3-Methyl-2-oxobutanoic acid + L-Alanine (R01215, EC 2.6.1.66). Catalysed by alanine-synthesizing transaminase: BEN76_06560.
- 2-Oxoglutarate <=> Succinyl-CoA. 2-Oxoglutarate + CoA + NAD+ <=> Succinyl-CoA + CO2 + NADH + H+ (R08549, EC 1.2.1.105). Catalysed by 2-oxoglutarate dehydrogenase E1 component: BEN76_00655; dihydrolipoyl dehydrogenase: BEN76_00665, BEN76_06220, BEN76_10815; 2-oxoglutarate dehydrogenase E2 component (dihydrolipoamide succinyltransferase): BEN76_00660.
- L-Glutamate <=> 2-Oxoglutarate. 2 L-Glutamate + NADP+ <=> L-Glutamine + 2-Oxoglutarate + NADPH + H+ (R00114, EC 1.4.1.13). Catalysed by glutamate synthase (NADPH) large chain: BEN76_11715; glutamate synthase (NADPH) small chain: BEN76_11710.
- L-Glutamate <=> L-Glutamyl 5-phosphate. ATP + L-Glutamate <=> ADP + L-Glutamyl 5-phosphate (R00239, EC 2.7.2.11). Catalysed by glutamate 5-kinase: BEN76_01720.
- L-Glutamate <=> N-Acetyl-L-glutamate. Acetyl-CoA + L-Glutamate <=> CoA + N-Acetyl-L-glutamate (R00259, EC 2.3.1.1). Catalysed by glutamate N-acetyltransferase / amino-acid N-acetyltransferase: BEN76_16160; amino-acid N-acetyltransferase: BEN76_13435.
- N-Acetyl-L-glutamate <=> N-Acetyl-L-glutamate 5-phosphate. ATP + N-Acetyl-L-glutamate <=> ADP + N-Acetyl-L-glutamate 5-phosphate (R02649, EC 2.7.2.8). Catalysed by acetylglutamate kinase: BEN76_09105.
- L-Glutamate + L-Aspartate 4-semialdehyde <=> 2-Oxoglutarate + L-2,4-Diaminobutanoate (R06977, EC 2.6.1.76). Catalysed by diaminobutyrate-2-oxoglutarate transaminase: BEN76_07770.
- Links L-2,4-Diaminobutanoate and 1,3-Diaminopropane. L-2,4-Diaminobutanoate <=> 1,3-Diaminopropane + CO2 (R07650, EC 4.1.1.86). Catalysed by L-2,4-diaminobutyrate decarboxylase: BEN76_07765.
- Uroporphyrinogen I <=> Coproporphyrinogen I. Uroporphyrinogen I <=> Coproporphyrinogen I + 4 CO2 (R04972, EC 4.1.1.37). Catalysed by uroporphyrinogen decarboxylase: BEN76_02285.
- Heme <=> Heme O. Heme + H2O + trans,trans-Farnesyl diphosphate <=> Heme O + Diphosphate (R07411, EC 2.5.1.141). Catalysed by heme o synthase: BEN76_02485.
- 3-Phospho-D-glycerate <=> 3-Phospho-D-glyceroyl phosphate. ATP + 3-Phospho-D-glycerate <=> ADP + 3-Phospho-D-glyceroyl phosphate (R01512, EC 2.7.2.3). Catalysed by phosphoglycerate kinase: BEN76_05705.
- 3-Phospho-D-glycerate <=> 3-Phosphonooxypyruvate. 3-Phospho-D-glycerate + NAD+ <=> 3-Phosphonooxypyruvate + NADH + H+ (R01513, EC 1.1.1.95). Catalysed by D-3-phosphoglycerate dehydrogenase / 2-oxoglutarate reductase: BEN76_11525.
- L-Serine <=> Pyruvate. L-Serine <=> Pyruvate + Ammonia (R00220, EC 4.3.1.19). Catalysed by threonine dehydratase: BEN76_07150.
- L-Serine <=> O-Phospho-L-serine. O-Phospho-L-serine + H2O <=> L-Serine + Orthophosphate (R00582, EC 3.1.3.3). Catalysed by phosphoserine phosphatase: BEN76_12605; phosphoserine / homoserine phosphotransferase: BEN76_09405.
- O-Phospho-L-serine <=> 3-Phosphonooxypyruvate. O-Phospho-L-serine + 2-Oxoglutarate <=> 3-Phosphonooxypyruvate + L-Glutamate (R04173, EC 2.6.1.52). Catalysed by phosphoserine aminotransferase: BEN76_01320.
- L-Cystathionine <=> L-Homocysteine. L-Cystathionine + H2O <=> L-Homocysteine + Ammonia + Pyruvate (R01286, EC 4.4.1.13). Catalysed by cysteine-S-conjugate beta-lyase: BEN76_11185, BEN76_15180.
- L-Homocysteine <=> L-Methionine. 5-Methyltetrahydrofolate + L-Homocysteine <=> Tetrahydrofolate + L-Methionine (R00946, EC 2.1.1.13). Catalysed by 5-methyltetrahydrofolate--homocysteine methyltransferase: BEN76_08465.
- 2-(2'-Methylthio)ethylmalic acid <=> 3-(2'-Methylthio)ethylmalic acid (R08620, EC 4.2.1.170). Catalysed by 3-isopropylmalate/(R)-2-methylmalate dehydratase large subunit: BEN76_15325.
- 2-Oxo-5-methylthiopentanoic acid <=> Homomethionine. 2-Oxo-5-methylthiopentanoic acid + L-Amino acid <=> Homomethionine + 2-Oxo acid (R08622, EC 2.6.1.-). Catalysed by branched-chain amino acid aminotransferase: BEN76_15900.
- L-Homocysteine <=> L-Methionine. 5-Methyltetrahydropteroyltri-L-glutamate + L-Homocysteine <=> Tetrahydropteroyltri-L-glutamate + L-Methionine (R04405, EC 2.1.1.14). Catalysed by 5-methyltetrahydropteroyltriglutamate--homocysteine methyltransferase: BEN76_12385.
- D-Glycerate <=> 2-Phospho-D-glycerate. D-Glycerate + ATP <=> 2-Phospho-D-glycerate + ADP (R08572, EC 2.7.1.165). Catalysed by glycerate 2-kinase: BEN76_00775.
- 2-Phospho-D-glycerate <=> Phosphoenolpyruvate. 2-Phospho-D-glycerate <=> Phosphoenolpyruvate + H2O (R00658, EC 4.2.1.11). Catalysed by enolase 1/2/3: BEN76_05910.
- 2-Phospho-D-glycerate <=> 3-Phospho-D-glycerate (R01518, EC 5.4.2.12). Catalysed by 2,3-bisphosphoglycerate-independent phosphoglycerate mutase: BEN76_14445.
- Ammonia <=> L-Glutamine. L-Glutamine + H2O <=> L-Glutamate + Ammonia (R00256, EC 3.5.1.38, 6.3.5.5). Catalysed by carbamoyl-phosphate synthase large subunit: BEN76_00725; carbamoyl-phosphate synthase small subunit: BEN76_00730; glutamin-(asparagin-)ase: BEN76_06565.
- L-Proline <=> (S)-1-Pyrroline-5-carboxylate. L-Proline + NAD+ <=> (S)-1-Pyrroline-5-carboxylate + NADH + H+ (R01248, EC 1.5.1.2). Catalysed by pyrroline-5-carboxylate reductase: BEN76_10325.
- L-Proline <=> (S)-1-Pyrroline-5-carboxylate. L-Proline + NADP+ <=> (S)-1-Pyrroline-5-carboxylate + NADPH + H+ (R01251, EC 1.5.1.2). Catalysed by pyrroline-5-carboxylate reductase: BEN76_10325.
- L-Proline <=> (S)-1-Pyrroline-5-carboxylate. L-Proline + Quinone <=> (S)-1-Pyrroline-5-carboxylate + Hydroquinone (R01253, EC 1.5.5.2). Catalysed by RHH-type transcriptional regulator, proline utilization regulon repressor / proline dehydrogenase / delta 1-pyrroline-5-carboxylate dehydrogenase: putA (BEN76_04445).
- ATP + Glycerol <=> ADP + sn-Glycerol 3-phosphate (R00847, EC 2.7.1.30). Catalysed by glycerol kinase: BEN76_08990.
- Links D-Glyceraldehyde and D-Glycerate. D-Glyceraldehyde + NAD+ + H2O <=> D-Glycerate + NADH + H+ (R01752, EC 1.2.1.3). Catalysed by aldehyde dehydrogenase (NAD+): BEN76_08970.
- Links Triacylglycerol and 1,2-Diacyl-sn-glycerol. Triacylglycerol + H2O <=> 1,2-Diacyl-sn-glycerol + Fatty acid (R02250, EC 3.1.1.3). Catalysed by triacylglycerol lipase: BEN76_11560.
- CDP-diacylglycerol <=> Phosphatidylserine. CDP-diacylglycerol + L-Serine <=> CMP + Phosphatidylserine (R01800, EC 2.7.8.8). Catalysed by CDP-diacylglycerol---serine O-phosphatidyltransferase: BEN76_10855.
- Phosphatidylserine <=> Phosphatidylethanolamine. Phosphatidylserine <=> Phosphatidylethanolamine + CO2 (R02055, EC 4.1.1.65). Catalysed by phosphatidylserine decarboxylase: BEN76_12570.
- Phosphatidate <=> CDP-diacylglycerol. CTP + Phosphatidate <=> Diphosphate + CDP-diacylglycerol (R01799, EC 2.7.7.41). Catalysed by phosphatidate cytidylyltransferase: BEN76_04560, BEN76_07070.
- 1,2-Diacyl-sn-glycerol <=> Phosphatidate. ATP + 1,2-Diacyl-sn-glycerol <=> ADP + Phosphatidate (R02240, EC 2.7.1.107). Catalysed by diacylglycerol kinase (ATP): BEN76_00835.
- Links Triacylglycerol and 1,2-Diacyl-sn-glycerol. Triacylglycerol + CoA <=> 1,2-Diacyl-sn-glycerol + Acyl-CoA (R02251, EC 2.3.1.20). Catalysed by wax synthase / diacylglycerol O-acyltransferase: BEN76_09415.
- Phosphatidylcholine <=> (9Z,12Z,15Z)-Octadecatrienoic acid. Phosphatidylcholine + H2O <=> 1-Acyl-sn-glycero-3-phosphocholine + (9Z,12Z,15Z)-Octadecatrienoic acid (R07859, EC 3.1.1.4). Catalysed by phospholipase A1/A2: BEN76_07165.
- Phosphatidylcholine <=> (9Z,12Z,15Z)-Octadecatrienoic acid. Phosphatidylcholine + H2O <=> 2-Acyl-sn-glycero-3-phosphocholine + (9Z,12Z,15Z)-Octadecatrienoic acid (R07860, EC 3.1.1.32). Catalysed by phospholipase A1/A2: BEN76_07165.
- ADP <=> ATP. ATP + NDP <=> ADP + Nucleoside triphosphate (R00331, EC 2.7.4.6). Catalysed by nucleoside-diphosphate kinase: BEN76_15710.
- L-Glutamate 5-semialdehyde <=> L-Glutamyl 5-phosphate. L-Glutamate 5-semialdehyde + Orthophosphate + NADP+ <=> L-Glutamyl 5-phosphate + NADPH + H+ (R03313, EC 1.2.1.41). Catalysed by glutamate-5-semialdehyde dehydrogenase: BEN76_15670.
- N-Acetyl-L-glutamate 5-semialdehyde <=> N-Acetyl-L-glutamate 5-phosphate. N-Acetyl-L-glutamate 5-semialdehyde + Orthophosphate + NADP+ <=> N-Acetyl-L-glutamate 5-phosphate + NADPH + H+ (R03443, EC 1.2.1.38). Catalysed by N-acetyl-gamma-glutamyl-phosphate reductase: BEN76_07135.
- L-Ornithine <=> Putrescine. L-Ornithine <=> Putrescine + CO2 (R00670, EC 4.1.1.17). Catalysed by ornithine decarboxylase: BEN76_08845.
- sn-Glycerol 3-phosphate <=> Glycerone phosphate. sn-Glycerol 3-phosphate + NAD+ <=> Glycerone phosphate + NADH + H+ (R00842, EC 1.1.1.94). Catalysed by glycerol-3-phosphate dehydrogenase (NAD(P)+): BEN76_07355.
- sn-Glycerol 3-phosphate <=> Glycerone phosphate. sn-Glycerol 3-phosphate + NADP+ <=> Glycerone phosphate + NADPH + H+ (R00844, EC 1.1.1.94). Catalysed by glycerol-3-phosphate dehydrogenase (NAD(P)+): BEN76_07355.
- sn-Glycerol 3-phosphate <=> Glycerone phosphate. sn-Glycerol 3-phosphate + FAD <=> Glycerone phosphate + FADH2 (R00848, EC 1.1.5.3). Catalysed by glycerol-3-phosphate dehydrogenase: BEN76_00805.
- sn-Glycerol 3-phosphate <=> 1-Acyl-sn-glycerol 3-phosphate. sn-Glycerol 3-phosphate + Acyl-CoA <=> 1-Acyl-sn-glycerol 3-phosphate + CoA (R00851, EC 2.3.1.15). Catalysed by glycerol-3-phosphate O-acyltransferase: BEN76_11225.
- D-Ribulose 5-phosphate <=> D-Xylulose 5-phosphate (R01529, EC 5.1.3.1). Catalysed by ribulose-phosphate 3-epimerase: BEN76_10115.
- 2-Polyprenyl-6-methoxyphenol <=> 2-Polyprenyl-6-methoxy-1,4-benzoquinone. 2-Polyprenyl-6-methoxyphenol + Oxygen <=> 2-Polyprenyl-6-methoxy-1,4-benzoquinone + H2O (R08773, EC 1.14.13.-). Catalysed by 2-octaprenyl-6-methoxyphenol hydroxylase: BEN76_08155.
- 2-Polyprenyl-6-methoxy-1,4-benzoquinone <=> 2-Polyprenyl-3-methyl-6-methoxy-1,4-benzoquinone. 2-Polyprenyl-6-methoxy-1,4-benzoquinone + S-Adenosyl-L-methionine <=> 2-Polyprenyl-3-methyl-6-methoxy-1,4-benzoquinone + S-Adenosyl-L-homocysteine (R08774). Catalysed by demethylmenaquinone methyltransferase / 2-methoxy-6-polyprenyl-1,4-benzoquinol methylase: BEN76_14990.
- 2-Polyprenyl-3-methyl-6-methoxy-1,4-benzoquinone <=> 2-Polyprenyl-3-methyl-5-hydroxy-6-methoxy-1,4-benzoquinone. 2-Polyprenyl-3-methyl-6-methoxy-1,4-benzoquinone + Reduced acceptor + Oxygen <=> 2-Polyprenyl-3-methyl-5-hydroxy-6-methoxy-1,4-benzoquinone + Acceptor + H2O (R08775, EC 1.14.13.-). Catalysed by 3-demethoxyubiquinol 3-hydroxylase: BEN76_02595.
- D-Fructose 1,6-bisphosphate <=> Glycerone phosphate + D-Glyceraldehyde 3-phosphate (R01068, EC 4.1.2.13). Catalysed by fructose-bisphosphate aldolase, class II: BEN76_05685.
- D-Glyceraldehyde 3-phosphate <=> Glycerone phosphate (R01015, EC 5.3.1.1). Catalysed by triosephosphate isomerase (TIM): BEN76_14890.
- D-Glyceraldehyde 3-phosphate <=> 3-Phospho-D-glyceroyl phosphate. D-Glyceraldehyde 3-phosphate + Orthophosphate + NAD+ <=> 3-Phospho-D-glyceroyl phosphate + NADH + H+ (R01061, EC 1.2.1.12). Catalysed by glyceraldehyde 3-phosphate dehydrogenase (phosphorylating): BEN76_01700, BEN76_07510.
- D-Glyceraldehyde 3-phosphate + D-Fructose 6-phosphate <=> D-Erythrose 4-phosphate + D-Xylulose 5-phosphate. D-Fructose 6-phosphate + D-Glyceraldehyde 3-phosphate <=> D-Erythrose 4-phosphate + D-Xylulose 5-phosphate (R01067, EC 2.2.1.1). Catalysed by transketolase: BEN76_00945, BEN76_00950, BEN76_06060.
- D-Glyceraldehyde 3-phosphate + Sedoheptulose 7-phosphate <=> D-Xylulose 5-phosphate + D-Ribose 5-phosphate. Sedoheptulose 7-phosphate + D-Glyceraldehyde 3-phosphate <=> D-Ribose 5-phosphate + D-Xylulose 5-phosphate (R01641, EC 2.2.1.1). Catalysed by transketolase: BEN76_00945, BEN76_00950, BEN76_06060.
- D-Ribose 5-phosphate <=> 5-Phospho-alpha-D-ribose 1-diphosphate. ATP + D-Ribose 5-phosphate <=> AMP + 5-Phospho-alpha-D-ribose 1-diphosphate (R01049, EC 2.7.6.1). Catalysed by ribose-phosphate pyrophosphokinase: BEN76_00510.
- D-Ribose 5-phosphate <=> D-Ribulose 5-phosphate (R01056, EC 5.3.1.6). Catalysed by ribose 5-phosphate isomerase A: BEN76_07145.
- D-Glyceraldehyde 3-phosphate + Sedoheptulose 7-phosphate <=> D-Erythrose 4-phosphate + D-Fructose 6-phosphate. Sedoheptulose 7-phosphate + D-Glyceraldehyde 3-phosphate <=> D-Erythrose 4-phosphate + D-Fructose 6-phosphate (R08575, EC 2.2.1.2). Catalysed by transaldolase: BEN76_05810.
- D-Fructose 6-phosphate <=> D-Fructose 1,6-bisphosphate. D-Fructose 1,6-bisphosphate + H2O <=> D-Fructose 6-phosphate + Orthophosphate (R00762, EC 3.1.3.11). Catalysed by fructose-1,6-bisphosphatase I: BEN76_01420.
- 2-Oxoadipate <=> Glutaryl-CoA. 2-Oxoadipate + CoA + NAD+ <=> Glutaryl-CoA + CO2 + NADH + H+ (R01933, EC 1.2.1.-). Catalysed by dihydrolipoyl dehydrogenase: BEN76_00665, BEN76_06220, BEN76_10815; 2-oxoglutarate dehydrogenase E2 component (dihydrolipoamide succinyltransferase): BEN76_00660.
- Glutaryl-CoA <=> Crotonoyl-CoA. Glutaryl-CoA + Electron-transferring flavoprotein <=> Crotonoyl-CoA + Reduced electron-transferring flavoprotein + CO2 (R02488, EC 1.3.8.6). Catalysed by glutaryl-CoA dehydrogenase: BEN76_04510.
- Indole <=> L-Tryptophan. L-Serine + Indole <=> L-Tryptophan + H2O (R00674, EC 4.2.1.20). Catalysed by tryptophan synthase alpha chain: BEN76_16115; tryptophan synthase beta chain: BEN76_16090.
- Shikimate <=> 3-Dehydroshikimate. Shikimate + PQQ <=> 3-Dehydroshikimate + PQQH2 (R02415, EC 1.1.5.8). Catalysed by quinate dehydrogenase (quinone): BEN76_04820.
- Propanoyl-CoA <=> (S)-Methylmalonyl-CoA. ATP + Propanoyl-CoA + HCO3- <=> ADP + Orthophosphate + (S)-Methylmalonyl-CoA (R01859, EC 6.4.1.3). Catalysed by acetyl-CoA/propionyl-CoA/long-chain acyl-CoA carboxylase, biotin carboxylase, biotin carboxyl carrier protein: BEN76_02190.
- Prephenate <=> 3-(4-Hydroxyphenyl)pyruvate. Prephenate + NAD+ <=> 3-(4-Hydroxyphenyl)pyruvate + CO2 + NADH + H+ (R01728, EC 1.3.1.12). Catalysed by cyclohexadieny/prephenate dehydrogenase / 3-phosphoshikimate 1-carboxyvinyltransferase: BEN76_03735.
- Isocitrate <=> Oxalosuccinate. Isocitrate + NADP+ <=> Oxalosuccinate + NADPH + H+ (R01899, EC 1.1.1.42). Catalysed by isocitrate dehydrogenase: BEN76_07890.
- Oxalosuccinate <=> 2-Oxoglutarate. Oxalosuccinate <=> 2-Oxoglutarate + CO2 (R00268, EC 1.1.1.42). Catalysed by isocitrate dehydrogenase: BEN76_07890.
- (S)-Malate <=> Oxaloacetate. (S)-Malate + Quinone <=> Oxaloacetate + Hydroquinone (R00361, EC 1.1.5.4). Catalysed by malate dehydrogenase (quinone): BEN76_08600.
- (S)-Malate <=> Fumarate. (S)-Malate <=> Fumarate + H2O (R01082, EC 4.2.1.2). Catalysed by fumarate hydratase, class I: BEN76_15625; fumarate hydratase, class II: BEN76_05520.
- D-Glucose 1-phosphate <=> alpha-D-Glucose 6-phosphate (R00959, EC 5.4.2.2). Catalysed by phosphomannomutase / phosphoglucomutase: BEN76_09110.
- alpha-D-Glucose 6-phosphate <=> beta-D-Glucose 6-phosphate (R02739, EC 5.1.3.15, 5.3.1.9). Catalysed by glucose-6-phosphate 1-epimerase: BEN76_13980; glucose-6-phosphate isomerase: BEN76_13665.
- D-Glucono-1,5-lactone 6-phosphate <=> 6-Phospho-D-gluconate. D-Glucono-1,5-lactone 6-phosphate + H2O <=> 6-Phospho-D-gluconate (R02035, EC 3.1.1.31). Catalysed by 6-phosphogluconolactonase: BEN76_13275.
- alpha-D-Glucose 6-phosphate <=> beta-D-Fructose 6-phosphate (R02740, EC 5.3.1.9). Catalysed by glucose-6-phosphate isomerase: BEN76_13665.
- alpha-D-Glucose 6-phosphate <=> D-Fructose 6-phosphate (R13199, EC 5.3.1.9). Catalysed by glucose-6-phosphate isomerase: BEN76_13665.
- D-Glucose 1-phosphate <=> D-Glucose 6-phosphate (R08639, EC 5.4.2.2). Catalysed by phosphomannomutase / phosphoglucomutase: BEN76_09110.
- D-Gluconic acid <=> 6-Phospho-D-gluconate. ATP + D-Gluconic acid <=> ADP + 6-Phospho-D-gluconate (R01737, EC 2.7.1.12). Catalysed by gluconokinase: BEN76_15660.
- D-Glucose <=> D-Glucono-1,5-lactone. D-Glucose + Ubiquinone <=> D-Glucono-1,5-lactone + Ubiquinol (R06620, EC 1.1.5.2). Catalysed by quinoprotein glucose dehydrogenase: BEN76_00135.
- D-Glucose 6-phosphate <=> D-Fructose 6-phosphate (R00771, EC 5.3.1.9). Catalysed by glucose-6-phosphate isomerase: BEN76_13665.
- 1D-myo-Inositol 3-phosphate <=> myo-Inositol. 1D-myo-Inositol 3-phosphate + H2O <=> myo-Inositol + Orthophosphate (R01187, EC 3.1.3.25). Catalysed by myo-inositol-1(or 4)-monophosphatase: BEN76_11295.
- L-Homoserine <=> O-Succinyl-L-homoserine. Succinyl-CoA + L-Homoserine <=> CoA + O-Succinyl-L-homoserine (R01777, EC 2.3.1.46). Catalysed by homoserine O-acetyltransferase/O-succinyltransferase: BEN76_15585.
- Succinate <=> Succinyl-CoA. ATP + Succinate + CoA <=> ADP + Orthophosphate + Succinyl-CoA (R00405, EC 6.2.1.5). Catalysed by succinyl-CoA synthetase alpha subunit: BEN76_00675; succinyl-CoA synthetase beta subunit: BEN76_00670.
- Succinate <=> Fumarate. Quinone + Succinate <=> Hydroquinone + Fumarate (R02164, EC 1.3.5.1). Catalysed by succinate dehydrogenase flavoprotein subunit: BEN76_00645; succinate dehydrogenase iron-sulfur subunit: BEN76_00650; succinate dehydrogenase cytochrome b subunit: BEN76_00635; succinate dehydrogenase membrane anchor subunit: BEN76_00640.
- Succinate <=> Succinyl-CoA. Succinyl-CoA + Acetate <=> Acetyl-CoA + Succinate (R10343, EC 2.8.3.18). Catalysed by succinyl-CoA:acetate CoA-transferase: BEN76_11895.
- L-Threonine <=> 2-Oxobutanoate. L-Threonine <=> 2-Oxobutanoate + Ammonia (R00996, EC 4.3.1.19). Catalysed by threonine dehydratase: BEN76_07150.
- (+)-Linalool <=> (6E)-8-Hydroxylinalool. (+)-Linalool + [Reduced NADPH---hemoprotein reductase] + Oxygen <=> (6E)-8-Hydroxylinalool + [Oxidized NADPH---hemoprotein reductase] + H2O (R09922, EC 1.14.14.84). Catalysed by linalool 8-monooxygenase: BEN76_16475.
- (6E)-8-Hydroxylinalool <=> (6E)-8-Oxolinalool. (6E)-8-Hydroxylinalool + [Reduced NADPH---hemoprotein reductase] + Oxygen <=> (6E)-8-Oxolinalool + [Oxidized NADPH---hemoprotein reductase] + 2 H2O (R09924, EC 1.14.14.84). Catalysed by linalool 8-monooxygenase: BEN76_16475.
- (-)-Linalool <=> (6E)-8-Hydroxylinalool. (-)-Linalool + [Reduced NADPH---hemoprotein reductase] + Oxygen <=> (6E)-8-Hydroxylinalool + [Oxidized NADPH---hemoprotein reductase] + H2O (R09923, EC 1.14.14.84). Catalysed by linalool 8-monooxygenase: BEN76_16475.
- Fe-coproporphyrin III <=> Coproporphyrin III. Fe-coproporphyrin III + 2 H+ <=> Coproporphyrin III + Fe2+ (R11329, EC 4.99.1.9). Catalysed by protoporphyrin/coproporphyrin ferrochelatase: BEN76_11325.
- Aminofructose 6-phosphate <=> Iminoerythrose 4-phosphate. Aminofructose 6-phosphate + D-Ribose 5-phosphate <=> Iminoerythrose 4-phosphate + Sedoheptulose 7-phosphate (R06590, EC 2.2.1.1). Catalysed by transketolase: BEN76_00945, BEN76_00950, BEN76_06060.
- AMP <=> ADP. ATP + AMP <=> 2 ADP (R00127, EC 2.7.4.3). Catalysed by adenylate kinase: BEN76_08240.
- IMP <=> 1-(5'-Phosphoribosyl)-5-formamido-4-imidazolecarboxamide. IMP + H2O <=> 1-(5'-Phosphoribosyl)-5-formamido-4-imidazolecarboxamide (R01127, EC 3.5.4.10). Catalysed by phosphoribosylaminoimidazolecarboxamide formyltransferase / IMP cyclohydrolase: BEN76_02395.
- IMP <=> Xanthosine 5'-phosphate. IMP + NAD+ + H2O <=> Xanthosine 5'-phosphate + NADH + H+ (R01130, EC 1.1.1.205). Catalysed by IMP dehydrogenase: BEN76_12285.
- Xanthosine 5'-phosphate <=> Xanthine. Xanthosine 5'-phosphate + Diphosphate <=> Xanthine + 5-Phospho-alpha-D-ribose 1-diphosphate (R02142, EC 2.4.2.22, 2.4.2.8). Catalysed by hypoxanthine phosphoribosyltransferase: BEN76_13215; xanthine phosphoribosyltransferase: BEN76_10920.
- Xanthosine 5'-phosphate <=> Xanthosine. Xanthosine 5'-phosphate + H2O <=> Xanthosine + Orthophosphate (R02719, EC 3.1.3.5). Catalysed by 5'/3'-nucleotidase: BEN76_07625; 5'-nucleotidase / UDP-sugar diphosphatase: BEN76_13090.
- Xanthosine <=> Xanthine. Xanthosine + Orthophosphate <=> Xanthine + alpha-D-Ribose 1-phosphate (R02297, EC 2.4.2.1). Catalysed by purine/pyrimidine-nucleoside phosphorylase: BEN76_14855.
- L-Asparagine <=> L-Aspartate. L-Asparagine + H2O <=> L-Aspartate + Ammonia (R00485, EC 3.5.1.1, 3.5.1.38). Catalysed by L-asparaginase: BEN76_15365; glutamin-(asparagin-)ase: BEN76_06565.
- Sulfate <=> Adenylyl sulfate. ATP + Sulfate <=> Diphosphate + Adenylyl sulfate (R00529, EC 2.7.7.4). Catalysed by sulfate adenylyltransferase subunit 1: cysN (BEN76_08350); sulfate adenylyltransferase subunit 2: BEN76_08355.
- Ethanol <=> Acetaldehyde. Ethanol + NADP+ <=> Acetaldehyde + NADPH + H+ (R00746, EC 1.1.1.2). Catalysed by alcohol/geraniol dehydrogenase (NADP+): BEN76_12920.
- Ethanol <=> Acetaldehyde. Ethanol + NAD+ <=> Acetaldehyde + NADH + H+ (R00754, EC 1.1.1.1). Catalysed by alcohol dehydrogenase: BEN76_00420, BEN76_05755; S-(hydroxymethyl)glutathione dehydrogenase / alcohol dehydrogenase: BEN76_05460; alcohol dehydrogenase: BEN76_05980.
- 5-Phosphoribosylamine <=> 5-Phospho-alpha-D-ribose 1-diphosphate. 5-Phosphoribosylamine + Diphosphate + L-Glutamate <=> L-Glutamine + 5-Phospho-alpha-D-ribose 1-diphosphate + H2O (R01072, EC 2.4.2.14). Catalysed by amidophosphoribosyltransferase: BEN76_07325.
- L-Leucine <=> 4-Methyl-2-oxopentanoate. L-Leucine + 2-Oxoglutarate <=> 4-Methyl-2-oxopentanoate + L-Glutamate (R01090, EC 2.6.1.42). Catalysed by branched-chain amino acid aminotransferase: BEN76_15900.
- Butanoyl-CoA <=> Crotonoyl-CoA. Butanoyl-CoA + FAD <=> FADH2 + Crotonoyl-CoA (R01175, EC 1.3.8.1, 1.3.8.7). Catalysed by butyryl-CoA dehydrogenase: BEN76_05335, BEN76_16460; acyl-CoA dehydrogenase: BEN76_04860, BEN76_05500, BEN76_06890, BEN76_16420.
- alpha-D-Glucose <=> beta-D-Glucose (R01602, EC 5.1.3.3). Catalysed by aldose 1-epimerase: BEN76_08480.
- Apo-[acyl-carrier protein] <=> Acyl-carrier protein. CoA + Apo-[acyl-carrier protein] <=> Adenosine 3',5'-bisphosphate + Acyl-carrier protein (R01625, EC 2.7.8.7). Catalysed by enterobactin synthetase component D / holo-[acyl-carrier protein] synthase: BEN76_08835.
- (S)-3-Hydroxybutanoyl-CoA <=> Acetoacetyl-CoA. (S)-3-Hydroxybutanoyl-CoA + NAD+ <=> Acetoacetyl-CoA + NADH + H+ (R01975, EC 1.1.1.35). Catalysed by 3-hydroxyacyl-CoA dehydrogenase / enoyl-CoA hydratase / 3-hydroxybutyryl-CoA epimerase: BEN76_00110; 3-hydroxyacyl-CoA dehydrogenase / enoyl-CoA hydratase / 3-hydroxybutyryl-CoA epimerase / enoyl-CoA isomerase: BEN76_14775.
- N-Acetylornithine <=> N-Acetyl-L-glutamate 5-semialdehyde. N-Acetylornithine + 2-Oxoglutarate <=> N-Acetyl-L-glutamate 5-semialdehyde + L-Glutamate (R02283, EC 2.6.1.11). Catalysed by acetylornithine/N-succinyldiaminopimelate aminotransferase: BEN76_07610.
- Long-chain alcohol <=> Wax ester. Long-chain acyl-CoA + Long-chain alcohol <=> CoA + Wax ester (R13459, EC 2.3.1.75). Catalysed by wax synthase / diacylglycerol O-acyltransferase: BEN76_09415.
- (R,R)-Butane-2,3-diol <=> (R)-Acetoin. (R,R)-Butane-2,3-diol + NAD+ <=> (R)-Acetoin + NADH + H+ (R02946, EC 1.1.1.4). Catalysed by (R,R)-butanediol dehydrogenase / meso-butanediol dehydrogenase / diacetyl reductase: BEN76_06215.
- (S)-3-Hydroxybutanoyl-CoA <=> Crotonoyl-CoA. (S)-3-Hydroxybutanoyl-CoA <=> Crotonoyl-CoA + H2O (R03026, EC 4.2.1.17). Catalysed by enoyl-CoA hydratase: BEN76_04705, BEN76_05340; 3-hydroxyacyl-CoA dehydrogenase / enoyl-CoA hydratase / 3-hydroxybutyryl-CoA epimerase: BEN76_00110; 3-hydroxyacyl-CoA dehydrogenase / enoyl-CoA hydratase / 3-hydroxybutyryl-CoA epimerase / enoyl-CoA isomerase: BEN76_14775.
- (S)-2-Methylbutanoyl-CoA <=> 2-Methylbut-2-enoyl-CoA. (S)-2-Methylbutanoyl-CoA + Acceptor <=> 2-Methylbut-2-enoyl-CoA + Reduced acceptor (R03172, EC 1.3.8.1, 1.3.8.7). Catalysed by butyryl-CoA dehydrogenase: BEN76_05335, BEN76_16460; acyl-CoA dehydrogenase: BEN76_04860, BEN76_05500, BEN76_06890, BEN76_16420.
- 5-Phosphoribosylamine <=> 5'-Phosphoribosylglycinamide. ATP + 5-Phosphoribosylamine + Glycine <=> ADP + Orthophosphate + 5'-Phosphoribosylglycinamide (R04144, EC 6.3.4.13). Catalysed by phosphoribosylamine---glycine ligase: BEN76_02390.
- 5'-Phosphoribosylglycinamide <=> 5'-Phosphoribosyl-N-formylglycinamide. 10-Formyltetrahydrofolate + 5'-Phosphoribosylglycinamide <=> Tetrahydrofolate + 5'-Phosphoribosyl-N-formylglycinamide (R04325, EC 2.1.2.2). Catalysed by phosphoribosylglycinamide formyltransferase 1: BEN76_01370.
- 5'-Phosphoribosyl-N-formylglycinamide <=> 2-(Formamido)-N1-(5'-phosphoribosyl)acetamidine. ATP + 5'-Phosphoribosyl-N-formylglycinamide + L-Glutamine + H2O <=> ADP + Orthophosphate + 2-(Formamido)-N1-(5'-phosphoribosyl)acetamidine + L-Glutamate (R04463, EC 6.3.5.3). Catalysed by phosphoribosylformylglycinamidine synthase: BEN76_01480.
- 2-(Formamido)-N1-(5'-phosphoribosyl)acetamidine <=> Aminoimidazole ribotide. ATP + 2-(Formamido)-N1-(5'-phosphoribosyl)acetamidine <=> ADP + Orthophosphate + Aminoimidazole ribotide (R04208, EC 6.3.3.1). Catalysed by phosphoribosylformylglycinamidine cyclo-ligase: BEN76_01375.
- Aminoimidazole ribotide <=> 5-Carboxyamino-1-(5-phospho-D-ribosyl)imidazole. ATP + Aminoimidazole ribotide + HCO3- <=> ADP + Orthophosphate + 5-Carboxyamino-1-(5-phospho-D-ribosyl)imidazole (R07404, EC 6.3.4.18). Catalysed by 5-(carboxyamino)imidazole ribonucleotide synthase: BEN76_13260.
- 5-Carboxyamino-1-(5-phospho-D-ribosyl)imidazole <=> 1-(5-Phospho-D-ribosyl)-5-amino-4-imidazolecarboxylate (R07405, EC 5.4.99.18). Catalysed by 5-(carboxyamino)imidazole ribonucleotide mutase: BEN76_13255.
- 1-(5-Phospho-D-ribosyl)-5-amino-4-imidazolecarboxylate <=> 1-(5'-Phosphoribosyl)-5-amino-4-(N-succinocarboxamide)-imidazole. ATP + 1-(5-Phospho-D-ribosyl)-5-amino-4-imidazolecarboxylate + L-Aspartate <=> ADP + Orthophosphate + 1-(5'-Phosphoribosyl)-5-amino-4-(N-succinocarboxamide)-imidazole (R04591, EC 6.3.2.6). Catalysed by phosphoribosylaminoimidazole-succinocarboxamide synthase: BEN76_12805.
- 1-(5'-Phosphoribosyl)-5-amino-4-(N-succinocarboxamide)-imidazole <=> 1-(5'-Phosphoribosyl)-5-amino-4-imidazolecarboxamide. 1-(5'-Phosphoribosyl)-5-amino-4-(N-succinocarboxamide)-imidazole <=> Fumarate + 1-(5'-Phosphoribosyl)-5-amino-4-imidazolecarboxamide (R04559, EC 4.3.2.2). Catalysed by adenylosuccinate lyase: BEN76_07670.
- 1-(5'-Phosphoribosyl)-5-amino-4-imidazolecarboxamide <=> 1-(5'-Phosphoribosyl)-5-formamido-4-imidazolecarboxamide. 10-Formyltetrahydrofolate + 1-(5'-Phosphoribosyl)-5-amino-4-imidazolecarboxamide <=> Tetrahydrofolate + 1-(5'-Phosphoribosyl)-5-formamido-4-imidazolecarboxamide (R04560, EC 2.1.2.3). Catalysed by phosphoribosylaminoimidazolecarboxamide formyltransferase / IMP cyclohydrolase: BEN76_02395.
- 5'-Phosphoribosylglycinamide <=> 5'-Phosphoribosyl-N-formylglycinamide. Formate + ATP + 5'-Phosphoribosylglycinamide <=> ADP + Orthophosphate + 5'-Phosphoribosyl-N-formylglycinamide (R06974, EC 6.3.1.21). Catalysed by phosphoribosylglycinamide formyltransferase 2: BEN76_06520.
- (2S,3S)-3-Hydroxy-2-methylbutanoyl-CoA <=> 2-Methylacetoacetyl-CoA. (2S,3S)-3-Hydroxy-2-methylbutanoyl-CoA + NAD+ <=> 2-Methylacetoacetyl-CoA + NADH + H+ (R04203, EC 1.1.1.35). Catalysed by 3-hydroxyacyl-CoA dehydrogenase / enoyl-CoA hydratase / 3-hydroxybutyryl-CoA epimerase: BEN76_00110; 3-hydroxyacyl-CoA dehydrogenase / enoyl-CoA hydratase / 3-hydroxybutyryl-CoA epimerase / enoyl-CoA isomerase: BEN76_14775.
- (2S,3S)-3-Hydroxy-2-methylbutanoyl-CoA <=> 2-Methylbut-2-enoyl-CoA. (2S,3S)-3-Hydroxy-2-methylbutanoyl-CoA <=> 2-Methylbut-2-enoyl-CoA + H2O (R04204, EC 4.2.1.17). Catalysed by enoyl-CoA hydratase: BEN76_04705, BEN76_05340; 3-hydroxyacyl-CoA dehydrogenase / enoyl-CoA hydratase / 3-hydroxybutyryl-CoA epimerase: BEN76_00110; 3-hydroxyacyl-CoA dehydrogenase / enoyl-CoA hydratase / 3-hydroxybutyryl-CoA epimerase / enoyl-CoA isomerase: BEN76_14775.
- 2-Octaprenyl-6-methoxy-1,4-benzoquinone <=> 2-Octaprenyl-3-methyl-6-methoxy-1,4-benzoquinone. 2-Octaprenyl-6-methoxy-1,4-benzoquinone + S-Adenosyl-L-methionine <=> 2-Octaprenyl-3-methyl-6-methoxy-1,4-benzoquinone + S-Adenosyl-L-homocysteine (R04990). Catalysed by demethylmenaquinone methyltransferase / 2-methoxy-6-polyprenyl-1,4-benzoquinol methylase: BEN76_14990.
- 2-Octaprenyl-3-methyl-5-hydroxy-6-methoxy-1,4-benzoquinone <=> Ubiquinone-8. 2-Octaprenyl-3-methyl-5-hydroxy-6-methoxy-1,4-benzoquinone + S-Adenosyl-L-methionine <=> Ubiquinone-8 + S-Adenosyl-L-homocysteine (R05614, EC 2.1.1.64). Catalysed by 2-polyprenyl-6-hydroxyphenyl methylase / 3-demethylubiquinone-9 3-methyltransferase: BEN76_13460.
- meso-2,3-Butanediol <=> (S)-Acetoin. meso-2,3-Butanediol + NAD+ <=> (S)-Acetoin + NADH + H+ (R10504, EC 1.1.1.-). Catalysed by (R,R)-butanediol dehydrogenase / meso-butanediol dehydrogenase / diacetyl reductase: BEN76_06215.
- Very-long-chain acyl-CoA <=> Very-long-chain alpha-carboxyacyl-CoA. ATP + Very-long-chain acyl-CoA + HCO3- <=> ADP + Orthophosphate + Very-long-chain alpha-carboxyacyl-CoA (R13256, EC 6.4.1.-). Catalysed by acetyl-CoA/propionyl-CoA/long-chain acyl-CoA carboxylase, biotin carboxylase, biotin carboxyl carrier protein: BEN76_02190.
- UDP-glucose <=> D-Glucose 1-phosphate. UTP + D-Glucose 1-phosphate <=> Diphosphate + UDP-glucose (R00289, EC 2.7.7.9). Catalysed by UTP--glucose-1-phosphate uridylyltransferase: BEN76_13655.
- Enzyme N6-(dihydrolipoyl)lysine + NAD+ <=> Enzyme N6-(lipoyl)lysine + NADH + H+ (R07618, EC 1.8.1.4). Catalysed by dihydrolipoyl dehydrogenase: BEN76_00665, BEN76_06220, BEN76_10815.

## Modules complete in this genome
- Valine/isoleucine biosynthesis, pyruvate => valine / 2-oxobutanoate => isoleucine (M00019)
- Cysteine biosynthesis, serine => cysteine (M00021)
- Shikimate pathway, phosphoenolpyruvate + erythrose-4P => chorismate (M00022)
- Tryptophan biosynthesis, chorismate => tryptophan (M00023)
- Phenylalanine biosynthesis, chorismate => phenylpyruvate => phenylalanine (M00024)
- Histidine biosynthesis, PRPP => histidine (M00026)
- Tyrosine biosynthesis, chorismate => arogenate => tyrosine (M00040)
- Glyoxylate cycle (M00012)
- Pantothenate biosynthesis, valine/L-aspartate => pantothenate (M00119)
- Threonine biosynthesis, aspartate => homoserine => threonine (M00018)
- Heme biosynthesis, plants and bacteria, glutamate => heme (M00121)
- Leucine biosynthesis, 2-oxoisovalerate => 2-oxoisocaproate (M00432)
- Siroheme biosynthesis, glutamyl-tRNA => siroheme (M00846)
- dTDP-L-Rha biosynthesis, Glc-1P => dTDP-L-Rha (M00793)
